KBase model GCF_000196135.1: Cofactor and Prosthetic Group Biosynthesis
Organism: Wolinella succinogenes DSM 1740
6 reactions and 8 genes.
The model file names no subsystems; reactions are grouped by the subsystem or pathway that their identifiers have in BiGG, VMH, KEGG or MetaCyc, so a group may be only a fragment of its pathway.

- S-Adenosyl-L-methionine + S + Dethiobiotin -> L-Methionine + H+ + BIOT + 5'-Deoxyadenosine in the cytosol. Biotin synthase (EC 2.8.1.6), encoded by WS_RS07135.
- NADH + H+ + 2-C-methyl-D-erythritol2-4-cyclodiphosphate -> H2O + NAD + 1-Hydroxy-2-methyl-2-butenyl 4-diphosphate in the cytosol. 2C-methyl-D-erythritol 2,4 cyclodiphosphate dehydratase, encoded by WS_RS06235.
- ATP + L-Tyrosine + L-Cysteine + 1-deoxy-D-xylulose5-phosphate -> H2O + CO2 + PPi + AMP + L-Alanine + 2 H+ + 4-Methyl-5--2-phosphoethyl-thiazole + 4-Hydroxy-benzylalcohol in the cytosol. thiazole phosphate synthesis, encoded by WS_RS04575 and WS_RS01710 and WS_RS04845 and WS_RS10395 and WS_RS05690 and WS_RS04840.
- S-Adenosyl-L-methionine + 2-Demethylmenaquinone 8 -> S-Adenosyl-homocysteine + H+ + Menaquinone 8 in the cytosol. S-adenosylmethione:2-demethylmenaquinone methyltransferase, no gene assigned.
- 3 Fumarate + ProtoporphyrinogenIX -> 3 Succinate + Protoporphyrin in the cytosol. protoporphyrinogen oxidase (anaerobic) (EC 1.3.3.4), no gene assigned.
- H2O + NAD + AIR -> NADH + 2 Formate + 4 H+ + 4-Amino-5-phosphomethyl-2-methylpyrimidine in the cytosol. 4-amino-2-methyl-5-phosphomethylpyrimidine synthetase, no gene assigned.